Arginine and proline metabolism in an organism or community that the file does not name
Subsystem of SRR9205827.asm1 (Gibbons-Lab/2021_microbiome_course_data), a genome-scale metabolic model of an organism or community that the file does not name. It holds 29 reactions and 20 genes.
The model file names no subsystems; reactions are grouped by the subsystem or pathway that their identifiers have in BiGG, VMH, KEGG or MetaCyc, so a group may be only a fragment of its pathway.

1. Acetylornithine deacetylase (ACODA), EC 3.5.1.14, 3.5.1.16
   N2-Acetyl-L-ornithine + H2O => Acetate + Ornithine  (cytosol)
   Genes: k141_72_175
   Rhea 15941, 15942; KEGG R00669; MetaNetX MNXR95377

2. Ornithine carbamoyltransferase (OCBT), EC 2.1.3.3
   Carbamoyl phosphate + Ornithine <=> L-Citrulline + H+ + Phosphate  (cytosol)
   Genes: k141_72_360
   Rhea 19513, 19514; KEGG R01398; MetaNetX MNXR102137

3. Argininosuccinate synthase (ARGSS), EC 6.3.4.5
   L-Aspartate + ATP + L-Citrulline => AMP + N(omega)-(L-Arginino)succinate + H+ + Diphosphate  (cytosol)
   Genes: k141_72_378 or k141_72_412
   Rhea 10932, 10933; KEGG R01954; MetaNetX MNXR138060

4. Argininosuccinate lyase (ARGSL), EC 4.3.2.1
   N(omega)-(L-Arginino)succinate <=> L-Arginine + Fumarate  (cytosol)
   Genes: k141_72_378
   Rhea 24020, 24021; KEGG R01086; MetaNetX MNXR138059

5. Arginine decarboxylase (ARGDC), EC 4.1.1.19
   L-Arginine + H+ => Agmatine + CO2  (cytosol)
   Genes: k141_72_57
   Rhea 17641, 17642; KEGG R00566; MetaNetX MNXR95940

6. L Arginine pyruvate transaminase (ARUH), EC 2.6.1.84
   L-Arginine + Pyruvate <=> 2-Oxoarginine + L-Alanine  (cytosol)
   Genes: k141_78_6
   Rhea 13833, 13834; KEGG R08197; MetaNetX MNXR96038

7. Ornithine transaminase (ORNTA), EC 2.6.1.13
   2-Oxoglutarate + Ornithine <=> L-Glutamate 5-semialdehyde + L-Glutamate  (cytosol)
   Genes: k141_72_410
   Rhea 25160, 25161; KEGG R00667; MetaNetX MNXR102220

8. L-glutamate 5-semialdehyde dehydratase (spontaneous) (G5SADs)
   L-Glutamate 5-semialdehyde => 1-Pyrroline-5-carboxylate + H2O + H+  (cytosol)
   Genes: none (spontaneous)
   Rhea 28234, 28235; KEGG R03314; MetaNetX MNXR99897

9. Pyrroline-5-carboxylate reductase (P5CR), EC 1.5.1.2
   1-Pyrroline-5-carboxylate + 2 H+ + NADPH => NADP+ + L-Proline  (cytosol)
   Genes: k141_120_25
   Rhea 14109, 14110; KEGG R01251; MetaNetX MNXR102302

10. Pyrroline-5-carboxylate reductase(nadh) (P5CRx), EC 1.5.1.2, 1.5.99.8
   1-Pyrroline-5-carboxylate + 2 H+ + NADH => NAD+ + L-Proline  (cytosol)
   Genes: k141_120_25 or k141_72_409
   Rhea 14105, 14106; KEGG R01248; MetaNetX MNXR102303

11. N-acetylglutamate synthase (ACGS), EC 2.3.1.1
   Acetyl-CoA + L-Glutamate => N-Acetyl-L-glutamate + CoA + H+  (cytosol)
   Genes: k141_40_152
   Rhea 24292, 24293; KEGG R00259; MetaNetX MNXR95259

12. Acetylglutamate kinase (ACGK), EC 2.7.2.8
   N-Acetyl-L-glutamate + ATP => N-Acetyl-L-glutamyl 5-phosphate + ADP  (cytosol)
   Genes: k141_72_58
   Rhea 14629, 14630; KEGG R02649; MetaNetX MNXR95256

13. N-acetyl-g-glutamyl-phosphate reductase (AGPR), EC 1.2.1.38
   N-Acetyl-L-glutamate 5-semialdehyde + NADP+ + Phosphate <=> N-Acetyl-L-glutamyl 5-phosphate + H+ + NADPH  (cytosol)
   Genes: k141_72_411
   Rhea 21588, 21589; KEGG R03443; MetaNetX MNXR95530

14. Acetylornithine transaminase (ACOTA), EC 2.6.1.11
   N2-Acetyl-L-ornithine + 2-Oxoglutarate <=> N-Acetyl-L-glutamate 5-semialdehyde + L-Glutamate  (cytosol)
   Genes: k141_72_410
   Rhea 18049, 18050; KEGG R02283; MetaNetX MNXR95388

15. N-acetylornithine deacetylase (NACODA)
   N-Acetyl-L-glutamate 5-semialdehyde + H2O => Acetate + L-Glutamate 5-semialdehyde  (cytosol)
   Genes: k141_72_175
   Rhea 30503, 30504; MetaNetX MNXR101860

16. Glutamate 5-kinase (GLU5K), EC 2.7.2.11
   ATP + L-Glutamate => ADP + L-Glutamate 5-phosphate  (cytosol)
   Genes: k141_72_361 or k141_72_364
   Rhea 14877, 14878; KEGG R00239; MetaNetX MNXR100277

17. Glutamate-5-semialdehyde dehydrogenase (G5SD), EC 1.2.1.41
   L-Glutamate 5-phosphate + H+ + NADPH => L-Glutamate 5-semialdehyde + NADP+ + Phosphate  (cytosol)
   Genes: k141_72_361
   Rhea 19541, 19542; KEGG R03313; MetaNetX MNXR99896

18. Glutamate 5 semialdehyde dehydrogenase (G5SD2), EC 1.2.1.41
   L-Glutamate 5-phosphate + H+ + NADH => L-Glutamate 5-semialdehyde + NAD+ + Phosphate  (cytosol)
   Genes: k141_72_361
   MetaNetX MNXR99898

19. Aminopeptidase (pro-gly) (AMPTASEPG)
   H2O + L-Prolinylglycine => Glycine + L-Proline  (cytosol)
   Genes: k141_107_113 or k141_140_117
   Rhea 28799, 28800; MetaNetX MNXR95829

20. Arginine decarboxylase (ARGDCpp), EC 4.1.1.19
   L-Arginine + H+ => Agmatine + CO2  (periplasm)
   Genes: k141_72_57
   Rhea 17641, 17642; KEGG R00566; MetaNetX MNXR95940

21. Carbamoyl-phosphate synthase (glutamine-hydrolysing) (CBPS), EC 6.3.5.5
   2 ATP + L-Glutamine + H2O + Bicarbonate => 2 ADP + Carbamoyl phosphate + L-Glutamate + 2 H+ + Phosphate  (cytosol)
   Genes: k141_96_113 or k141_96_114 or (k141_139_25 and k141_96_113) or (k141_96_113 and k141_96_114)
   Rhea 18633, 18634; KEGG R00575; MetaNetX MNXR96485

22. L hydroxyproline reductase  NADP (HPROb), EC 1.5.1.12, 1.5.1.2
   L 1 Pyrroline 3 hydroxy 5 carboxylate + 2 H+ + NADPH <=> Trans 4 Hydroxy L proline + NADP+  (cytosol)
   KEGG R03293; MetaNetX MNXR100699

23. 5-methylthioribose kinase (MTRK), EC 2.7.1.100
   5-Methylthio-D-ribose + ATP => 5-Methylthio-5-deoxy-D-ribose 1-phosphate + ADP + H+  (cytosol)
   Rhea 22312, 22313; KEGG R04143; MetaNetX MNXR101760

24. 5-methylthioribose-1-phosphate isomerase (MTRI), EC 5.3.1.23
   5-Methylthio-5-deoxy-D-ribose 1-phosphate <=> 5-Methylthio-5-deoxy-D-ribulose 1-phosphate  (cytosol)
   Rhea 19989, 19990; KEGG R04420; MetaNetX MNXR101759

25. 5-Methylthio-5-deoxy-D-ribulose 1-phosphate dehydratase (MDRPD), EC 4.2.1.109
   5-Methylthio-5-deoxy-D-ribulose 1-phosphate => 2,3-diketo-5-methylthio-1-phosphopentane + H2O  (cytosol)
   Rhea 15549, 15550; KEGG R07392; MetaNetX MNXR125830

26. L-1-pyrroline-3-hydroxy-5-carboxylate dehydrogenase (PHCD), EC 1.2.1.88, 1.5.1.12
   L 1 Pyrroline 3 hydroxy 5 carboxylate + 2 H2O + NAD+ => L erythro 4 Hydroxyglutamate + H+ + NADH  (cytosol)
   Rhea 31155, 31156; KEGG R04444; MetaNetX MNXR102616

27. L erythro 4 Hydroxyglutamate2 oxoglutarate aminotransferase (EHGLAT), EC 2.6.1.23
   2-Oxoglutarate + L erythro 4 Hydroxyglutamate => 4 Hydroxy 2 oxoglutarate + L-Glutamate  (cytosol)
   Genes: k141_40_155 or k141_78_6
   MetaNetX MNXR97908

28. PY5CCR
   L 1 Pyrroline 3 hydroxy 5 carboxylate + NADH + 2 H+ => Trans 4 Hydroxy L proline + NAD+  (cytosol)
   Genes: k141_120_25

29. PY5CCR2
   L 1 Pyrroline 3 hydroxy 5 carboxylate + NADPH + 2 H+ => Trans 4 Hydroxy L proline + NADP+  (cytosol)
   Genes: k141_120_25

Genes: k141_72_58, k141_40_152, k141_72_175, k141_72_410, k141_72_411, k141_107_113, k141_140_117, k141_72_57, k141_72_378, k141_72_412, k141_78_6, k141_96_113, k141_96_114, k141_139_25, k141_40_155, k141_72_361, k141_72_364, k141_72_360, k141_120_25, k141_72_409